One subsystem of TBhypo680 (celawson87/reverseEcology), a genome-scale metabolic model of an organism or community that the file does not name: 8 reactions and 8 genes.
The model file names no subsystems; reactions are grouped by the subsystem or pathway that their identifiers have in BiGG, VMH, KEGG or MetaCyc, so a group may be only a fragment of its pathway.

reaction | equation | compartment | EC | gene rule | PMID
Deamino-NAD+:ammonia ligase (AMP-forming) | ATP + NH3 + Deamido-NAD → NAD + PPi + AMP | cytosol | 6.3.1.5, 6.3.5.1 | TBhypo680_CDS_415 | -
L-aspartate oxidase | O2 + L-Aspartate → H2O2 + H+ + Iminoaspartate | cytosol | 1.4.3.16 | TBhypo680_CDS_1113 | -
quinolinate synthase | Glycerone-phosphate + Iminoaspartate → 2 H2O + Phosphate + H+ + Quinolinate | cytosol | 2.5.1.72 | TBhypo680_CDS_641 | -
Nicotinate-nucleotide:pyrophosphate phosphoribosyltransferase | 2 H+ + PRPP + Quinolinate → CO2 + PPi + Nicotinate ribonucleotide | cytosol | 2.4.2.19 | TBhypo680_CDS_1112 | -
Nicotinate D-ribonucleoside:orthophosphate ribosyltransferase | Phosphate + Nicotinate D-ribonucleoside ⇌ Niacin + Ribose 1-phosphate | cytosol | 2.4.2.1 | TBhypo680_CDS_1078 | -
N-Ribosylnicotinamide:orthophosphate ribosyltransferase | Phosphate + N-Ribosylnicotinamide ⇌ Nicotinamide + Ribose 1-phosphate | cytosol | 2.4.2.1 | TBhypo680_CDS_1078 | -
NADPH:NAD+ oxidoreductase (B-specific) | NAD + NADPH ⇌ NADH + NADP | cytosol | 1.6.1.1, 1.6.1.2, 1.6.1.3 | (TBhypo680_CDS_340 or TBhypo680_CDS_341) or TBhypo680_CDS_339 | -
Deamido-NAD+:L-glutamine amido-ligase (AMP-forming) | H2O + ATP + L-Glutamine + Deamido-NAD → NAD + PPi + AMP + L-Glutamate | cytosol | 6.3.5.1 | TBhypo680_CDS_415 | -

Genes: TBhypo680_CDS_641, TBhypo680_CDS_415, TBhypo680_CDS_1113, TBhypo680_CDS_1078, TBhypo680_CDS_340, TBhypo680_CDS_341, TBhypo680_CDS_339, TBhypo680_CDS_1112

Subsystem: Nicotinate and nicotinamide metabolism